AGORA2 Escherichia coli O104 H4 str LB226692: Glycine, serine, alanine, and threonine metabolism
Organism: Escherichia coli O104 H4 str LB226692
21 reactions and 28 genes.

reaction | equation | compartment | EC | gene rule | PMID
AACTOOR: Aminoacetone:Oxygen Oxidoreductase (Deaminating) (Flavin-Containing) | ammonioacetone + H2O + O2 => Hydrogen peroxide + methylglyoxal + Ammonium | cytosol | 1.4.3.21, 1.4.3.4, 1.4.3.6 | Escherichia_coli_O104_H4_str_LB226692__.RAST.CDS.4255 | -
ASPKi: aspartate kinase, irreversible | L-aspartate + ATP => 4-Phospho-L-aspartate + ADP | cytosol | - | 1040638.5.2.peg or 1040638.5.4514.peg or 1040638.5.4600.peg | -
ASAD: aspartate-semialdehyde dehydrogenase | L-Aspartate 4-semialdehyde + NADP+ + phosphate <=> 4-Phospho-L-aspartate + H+ + NADPH | cytosol | 1.2.1.11 | 1040638.5.2611_2.peg or 1040638.5.3901_2.peg or 1040638.5.3902_2.peg | -
CHOLD: choline dehydrogenase | Choline + NAD+ => betaine aldehyde + H+ + NADH | cytosol | 1.1.1.-, 1.1.1.1 | Escherichia_coli_O104_H4_str_LB226692__.RAST.CDS.315 | -
BETALDHx: betaine-aldehyde dehydrogenase | betaine aldehyde + H2O + NAD+ => glycine betaine + 2 H+ + NADH | cytosol | 1.2.1.8 | Escherichia_coli_O104_H4_str_LB226692__.RAST.CDS.314 | -
BETALDHy: betaine-aldehyde dehydrogenase | betaine aldehyde + H2O + NADP+ => glycine betaine + 2 H+ + NADPH | cytosol | 1.2.1.8 | Escherichia_coli_O104_H4_str_LB226692__.RAST.CDS.314 | -
HSDx: homoserine dehydrogenase (NADH) | L-homoserine + NAD+ <=> L-Aspartate 4-semialdehyde + H+ + NADH | cytosol | 1.1.1.3 | 1040638.5.2_1.peg or 1040638.5.4514_1.peg | -
HSDy: homoserine dehydrogenase (NADPH) | L-homoserine + NADP+ <=> L-Aspartate 4-semialdehyde + H+ + NADPH | cytosol | 1.1.1.3 | 1040638.5.2.peg or 1040638.5.4514.peg | -
HSK: homoserine kinase | ATP + L-homoserine => ADP + H+ + O-phosphonato-L-homoserine(2-) | cytosol | 2.7.1.39 | 1040638.5.3_6.peg | -
THRS: Threonine Synthase | H2O + O-phosphonato-L-homoserine(2-) => phosphate + L-threonine | cytosol | 4.2.3.1 | 1040638.5.4.peg | -
THRAi: Threonine aldolase | L-threonine => Acetaldehyde + Glycine | cytosol | - | 1040638.5.986.peg | -
GCCa: glycine-cleavage complex | Glycine + H+ + Lipoylprotein => S-Aminomethyldihydrolipoylprotein + CO2 | cytosol | 1.4.4.2 | Escherichia_coli_O104_H4_str_LB226692__.RAST.CDS.2480 | -
GCCb: glycine cleavage complex | S-Aminomethyldihydrolipoylprotein + 5,6,7,8-Tetrahydrofolate => Dihydrolipolprotein + 5,10-Methylenetetrahydrofolate + Ammonium | cytosol | 2.1.2.10 | Escherichia_coli_O104_H4_str_LB226692__.RAST.CDS.2479 and Escherichia_coli_O104_H4_str_LB226692__.RAST.CDS.2478 | -
GCCc: glycine-cleavage complex | Dihydrolipolprotein + NAD+ => H+ + Lipoylprotein + NADH | cytosol | 1.8.1.4 | Escherichia_coli_O104_H4_str_LB226692__.RAST.CDS.535 or (Escherichia_coli_O104_H4_str_LB226692__.RAST.CDS.2480 and Escherichia_coli_O104_H4_str_LB226692__.RAST.CDS.2479) or (unknown gene and Escherichia_coli_O104_H4_str_LB226692__.RAST.CDS.2479 and unknown gene) | -
GHMT2r: Glycine Hydroxymethyltransferase, Reversible | L-serine + 5,6,7,8-Tetrahydrofolate <=> Glycine + H2O + 5,10-Methylenetetrahydrofolate | cytosol | 2.1.2.1 | 1040638.5.2869.peg | -
GLYAT: glycine C-acetyltransferase | Acetyl-CoA + Glycine <=> L-2-amino-3-oxobutanoic acid + CoA | cytosol | 2.3.1.29 | 1040638.5.3433_5.peg or 1040638.5.4170_4.peg | -
THRD: L-threonine dehydrogenase | NAD+ + L-threonine => L-2-amino-3-oxobutanoic acid + H+ + NADH | cytosol | 1.1.1.103 | 1040638.5.4169.peg | -
THRD_L: L-Threonine Deaminase | L-threonine => 2-Oxobutanoate + Ammonium | cytosol | 4.3.1.19 | 1040638.5.3579_2.peg or 1040638.5.4332_3.peg | -
PSERT: Phosphoserine Transaminase | 3-phosphonatooxypyruvate(3-) + L-glutamate => 2-Oxoglutarate + O-Phospho-L-serine | cytosol | 2.6.1.52 | 1040638.5.1027_2.peg | -
PSP_L: Phosphoserine Phosphatase (L-Serine) | H2O + O-Phospho-L-serine => phosphate + L-serine | cytosol | 3.1.3.3 | 1040638.5.2879_6.peg or 1040638.5.5106_4.peg | -
SERD_D: d_Serine deaminase | D-serine => Ammonium + Pyruvate | cytosol | 4.3.1.18 | Escherichia_coli_O104_H4_str_LB226692__.RAST.CDS.3022 | -

Genes: Escherichia_coli_O104_H4_str_LB226692__.RAST.CDS.4255, 1040638.5.2611_2.peg, 1040638.5.3901_2.peg, 1040638.5.3902_2.peg, 1040638.5.2.peg, 1040638.5.4514.peg, 1040638.5.4600.peg, Escherichia_coli_O104_H4_str_LB226692__.RAST.CDS.314, Escherichia_coli_O104_H4_str_LB226692__.RAST.CDS.315, Escherichia_coli_O104_H4_str_LB226692__.RAST.CDS.2480, Escherichia_coli_O104_H4_str_LB226692__.RAST.CDS.2479, Escherichia_coli_O104_H4_str_LB226692__.RAST.CDS.2478, Escherichia_coli_O104_H4_str_LB226692__.RAST.CDS.535, 1040638.5.2869.peg, 1040638.5.3433_5.peg, 1040638.5.4170_4.peg, 1040638.5.2_1.peg, 1040638.5.4514_1.peg, 1040638.5.3_6.peg, 1040638.5.1027_2.peg, 1040638.5.2879_6.peg, 1040638.5.5106_4.peg, Escherichia_coli_O104_H4_str_LB226692__.RAST.CDS.3022, 1040638.5.986.peg, 1040638.5.4169.peg, 1040638.5.3579_2.peg, 1040638.5.4332_3.peg, 1040638.5.4.peg